Lactobacillus rhamnosus strain 870_LRHA (Tjmoutinho/Lactobacillus): Thiamine metabolism
Organism: Lacticaseibacillus rhamnosus
7 reactions and 10 genes.
The model file names no subsystems; reactions are grouped by the subsystem or pathway that their identifiers have in BiGG, VMH, KEGG or MetaCyc, so a group may be only a fragment of its pathway.

reaction | equation | compartment | EC | gene rule | PMID
ATP:thiamine diphosphotransferase | ATP + Thiamin ⇌ AMP + TPP + H+ | cytosol | 2.7.6.2 | 47715__SBML_DOTlSBML_DOT__peg_._161 | -
ATP:thiamin-phosphate phosphotransferase | ATP + H+ + Thiamine phosphate ⇌ ADP + TPP | cytosol | 2.7.4.16 | 47715__SBML_DOTlSBML_DOT__peg_._2381 | -
Thiamin hydrolase | H2O + Thiamin → H+ + Toxopyrimidine + 4-Methyl-5--2-hydroxyethyl-thiazole | cytosol | 3.5.99.2 | 47715__SBML_DOTlSBML_DOT__peg_._798 or (47715__SBML_DOTlSBML_DOT__peg_._1560 or 47715__SBML_DOTlSBML_DOT__peg_._208) | -
ATP:4-amino-5-hydroxymethyl-2-methylpyrimidine 5-phosphotransferase | ATP + Toxopyrimidine ⇌ ADP + H+ + 4-Amino-5-phosphomethyl-2-methylpyrimidine | cytosol | 2.7.1.49 | 47715__SBML_DOTlSBML_DOT__peg_._546 or 47715__SBML_DOTlSBML_DOT__peg_._803 | -
ATP:4-amino-2-methyl-5-phosphomethylpyrimidine phosphotransferase | ATP + H+ + 4-Amino-5-phosphomethyl-2-methylpyrimidine ⇌ ADP + 4-Amino-2-methyl-5-diphosphomethylpyrimidine | cytosol | 2.7.4.7 | 47715__SBML_DOTlSBML_DOT__peg_._546 or 47715__SBML_DOTlSBML_DOT__peg_._803 | -
2-methyl-4-amino-5-hydroxymethylpyrimidine-diphosphate:4-methyl-5-(2-phosphoethyl)-thiazole 2-methyl-4-aminopyridine-5-methenyltransferase | 4-Methyl-5--2-phosphoethyl-thiazole + 4-Amino-2-methyl-5-diphosphomethylpyrimidine ⇌ PPi + Thiamine phosphate | cytosol | 2.5.1.3 | 47715__SBML_DOTlSBML_DOT__peg_._802 | -
ATP:4-methyl-5-(2-hydroxyethyl)-thiazole 2-phosphotransferase | ATP + 4-Methyl-5--2-hydroxyethyl-thiazole ⇌ ADP + H+ + 4-Methyl-5--2-phosphoethyl-thiazole | cytosol | 2.7.1.50 | 47715__SBML_DOTlSBML_DOT__peg_._800 or 47715__SBML_DOTlSBML_DOT__peg_._801 | -